One subsystem of Path2Models BMID000000140332, a genome-scale metabolic model of Rhodopseudomonas palustris (strain BisB5): 28 reactions and 85 genes.
The model assigns no subsystems; reactions are grouped by the KEGG pathway of their KEGG reaction, so a group may be only a fragment of its pathway. Arrows are two-way because the pipeline did not curate directions.

1. (S)-3-Hydroxybutanoyl-CoA hydro-lyase, EC 4.2.1.-, 4.2.1.116, 4.2.1.17, 4.2.1.55
   H2O + crotonoyl-CoA(4-) <=> (S)-3-hydroxybutanoyl-CoA(4-)  (intracellular)
   Genes: RPD_0151 or RPD_0354 or RPD_0807 or RPD_1545 or RPD_1908 or RPD_3300 or RPD_4005 or MetaCyc_GHDC_45_MONOMER or MetaCyc_GHDC_277_MONOMER or MetaCyc_GHDC_365_MONOMER or MetaCyc_GHDC_1154_MONOMER or MetaCyc_GHDC_1571_MONOMER or MetaCyc_GHDC_1860_MONOMER or MetaCyc_GHDC_1936_MONOMER or MetaCyc_GHDC_2749_MONOMER or MetaCyc_GHDC_3662_MONOMER or MetaCyc_GHDC_3668_MONOMER or MetaCyc_GHDC_3871_MONOMER or MetaCyc_GHDC_3979_MONOMER or MetaCyc_GHDC_4369_MONOMER

2. (S)-3-Hydroxybutanoyl-CoA:NAD+ oxidoreductase, EC 1.1.1.157, 1.1.1.211, 1.1.1.35
   H(+) + NADH(2-) + acetoacetyl-CoA(4-) <=> (S)-3-hydroxybutanoyl-CoA(4-) + NAD(+)  (intracellular)
   Genes: RPD_0807 or RPD_3553 or RPD_0932

3. (S)-3-Hydroxybutanoyl-CoA 3-epimerase, EC 5.1.2.3
   (R)-3-hydroxybutanoyl-CoA(4-) <=> (S)-3-hydroxybutanoyl-CoA(4-)  (intracellular)
   Genes: RPD_0807

4. (S)-3-Hydroxybutanoyl-CoA:NADP+ oxidoreductase, EC 1.1.1.157, 1.1.1.35
   H(+) + acetoacetyl-CoA(4-) + NADPH <=> (S)-3-hydroxybutanoyl-CoA(4-) + NADP(+)  (intracellular)
   Genes: RPD_0932 or RPD_0807 or RPD_3553

5. Succinate-semialdehyde:NADP+ oxidoreductase, EC 1.2.1.16, 1.2.1.79
   2 H(+) + succinate(2-) + NADPH <=> 4-oxobutanoate + H2O + NADP(+)  (intracellular)
   Genes: RPD_0255 or MetaCyc_GHDC_259_MONOMER

6. (R)-3-Hydroxybutanoyl-CoA:NADP+ oxidoreductase, EC 1.1.1.36
   H(+) + acetoacetyl-CoA(4-) + NADPH <=> (R)-3-hydroxybutanoyl-CoA(4-) + NADP(+)  (intracellular)
   Genes: RPD_0305

7. R04254, EC 2.3.1.-
   CoA + poly(3-hydroxybutyrate) <=> (R)-3-hydroxybutanoyl-CoA(4-)  (intracellular)
   Genes: RPD_1348 or RPD_2492

8. (3R)-3-Hydroxybutanoyl-CoA hydro-lyase, EC 1.1.1.36, 4.2.1.55
   H2O + crotonoyl-CoA(4-) <=> (R)-3-hydroxybutanoyl-CoA(4-)  (intracellular)

9. R03545, EC 1.1.1.-
   H(+) + butanal + NADPH <=> butan-1-ol + NADP(+)  (intracellular)

10. R03544, EC 1.1.1.-
   H(+) + NADH(2-) + butanal <=> butan-1-ol + NAD(+)  (intracellular)

11. (R)-3-Hydroxybutanoate:NAD+ oxidoreductase, EC 1.1.1.30
   (R)-3-hydroxybutanoate + NAD(+) <=> H(+) + NADH(2-) + acetoacetate  (intracellular)
   Genes: RPD_1388 or MetaCyc_GHDC_1411_MONOMER

12. (S)-3-hydroxy-3-methylglutaryl-CoA acetoacetate-lyase (acetyl-CoA-forming), EC 4.1.3.4
   acetoacetate + acetyl-CoA(4-) <=> (3S)-3-hydroxy-3-methylglutaryl-CoA(5-)  (intracellular)
   Genes: RPD_2536

13. succinyl-CoA:acetoacetate CoA-transferase, EC 2.8.3.5
   acetoacetate + succinyl-CoA(5-) <=> acetoacetyl-CoA(4-) + succinate(2-)  (intracellular)
   Genes: RPD_1434 or RPD_1435

14. Acetyl-CoA:acetyl-CoA C-acetyltransferase, EC 2.3.1.16, 2.3.1.9
   CoA + acetoacetyl-CoA(4-) <=> 2 acetyl-CoA(4-)  (intracellular)
   Genes: RPD_0306 or RPD_0805 or RPD_1858 or RPD_3105 or RPD_3115 or RPD_3306 or RPD_3318 or RPD_3611 or RPD_3991

15. pyruvate:ferredoxin 2-oxidoreductase (CoA-acetylating), EC 1.2.7.-, 1.2.7.1
   H(+) + CO(2) + reduced ferredoxin + acetyl-CoA(4-) <=> CoA + oxidized ferredoxin + pyruvate  (intracellular)
   Genes: RPD_1510 or RPD_1511 or RPD_1512 or RPD_1514 or RPD_0550 or RPD_2214 or RPD_2807 or RPD_2809 or RPD_2811 or RPD_2812 or RPD_0959 or MetaCyc_GHDC_1536_MONOMER or MetaCyc_GHDC_1537_MONOMER or MetaCyc_GHDC_1557_MONOMER or MetaCyc_GHDC_4072_MONOMER or MetaCyc_GHDC_4075_MONOMER

16. pyruvate:pyruvate acetaldehydetransferase (decarboxylating), EC 2.2.1.6, 4.1.3.18
   H(+) + 2 pyruvate <=> CO(2) + 2-acetyllactate  (intracellular)
   Genes: RPD_1101 or RPD_2098 or RPD_2100 or RPD_3594 or RPD_3688 or MetaCyc_GHDC_2126_MONOMER or MetaCyc_GHDC_1123_MONOMER or MetaCyc_GHDC_2128_MONOMER

17. (R)-Malate:NAD+ oxidoreductase (decarboxylating), EC 1.1.1.83
   (R)-malate(2-) + NAD(+) <=> NADH(2-) + CO(2) + pyruvate  (intracellular)
   Genes: RPD_1841

18. Succinate-semialdehyde:NAD+ oxidoreductase, EC 1.2.1.16, 1.2.1.24
   2 H(+) + NADH(2-) + succinate(2-) <=> 4-oxobutanoate + H2O + NAD(+)  (intracellular)
   Genes: RPD_0255

19. Butanoyl-CoA:(acceptor) 2,3-oxidoreductase, EC 1.3.1.44, 1.3.8.1, 1.3.99.2
   H(+) + NADH(2-) + crotonoyl-CoA(4-) <=> butanoyl-CoA + NAD(+)  (intracellular)
   Genes: RPD_0270 or RPD_0612 or RPD_0767 or RPD_0804 or RPD_1095 or RPD_1248 or RPD_2198 or RPD_3810 or RPD_4007

20. Butanoyl-CoA:oxygen 2-oxidoreductase, EC 1.3.3.6, 1.3.8.1, 1.3.8.7, 1.3.99.-, 1.3.99.2, 1.3.99.3
   H(+) + crotonoyl-CoA(4-) + FADH2 <=> H(+) + butanoyl-CoA + FAD  (intracellular)
   Genes: RPD_0270 or RPD_0612 or RPD_0767 or RPD_0804 or RPD_1095 or RPD_1248 or RPD_2198 or RPD_3810 or RPD_4007

21. butanoyl-CoA:phosphate butanoyltransferase, EC 2.3.1.19
   CoA + butanoyl phosphate(2-) <=> butanoyl-CoA + phosphate  (intracellular)
   Genes: RPD_1127 or MetaCyc_GHDC_1149_MONOMER

22. butanal:NADP+ oxidoreductase (CoA-acylating), EC 1.2.1.10, 1.2.1.57
   H(+) + butanoyl-CoA + NADPH <=> butanal + CoA + NADP(+)  (intracellular)

23. 4-aminobutanoate:2-oxoglutarate aminotransferase, EC 2.6.1.19
   4-oxobutanoate + L-glutamate <=> 4-aminobutanoate + 2-oxoglutarate  (intracellular)

24. Acetyl-CoA:formate C-acetyltransferase, EC 1.97.1.4, 2.3.1.54
   CoA + pyruvate <=> acetyl-CoA(4-) + formate  (intracellular)
   Genes: RPD_0550 or RPD_1510 or RPD_1511 or RPD_1512 or RPD_1514 or RPD_2214 or RPD_2807 or RPD_2809 or RPD_2811 or RPD_2812

25. (E)-Glutaconate CoA-transferase, EC 2.8.3.12
   H(+) + 2-hydroxyglutarate(2-) + acetyl-CoA(4-) <=> acetate + 2-Hydroxyglutaryl-CoA  (intracellular)
   Genes: RPD_1203 or RPD_1204

26. Succinate:ubiquinone oxidoreductase, EC 1.3.5.1
   succinate(2-) + Ubiquinone <=> Ubiquinol + fumarate(2-)  (intracellular)
   Genes: RPD_0478 or RPD_0479 or RPD_0480 or RPD_0481

27. R05118, EC 3.1.1.75
   (R)-3-[(R)-3-hydroxybutanoyloxy]butanoate + Poly[(R)-3-hydroxybutanoate]x <=> H2O + poly(3-hydroxybutyrate)  (intracellular)
   Genes: RPD_0126

28. ATP:butanoate 1-phosphotransferase, EC 2.7.2.7
   ATP + butyrate <=> butanoyl phosphate(2-) + ADP  (intracellular)
   Genes: MetaCyc_GHDC_1150_MONOMER

Genes: RPD_1510, RPD_1511, RPD_1512, RPD_1514, RPD_0550, RPD_2214, RPD_2807, RPD_2809, RPD_2811, RPD_2812, RPD_0959, MetaCyc_GHDC_1536_MONOMER, MetaCyc_GHDC_1537_MONOMER, MetaCyc_GHDC_1557_MONOMER, MetaCyc_GHDC_4072_MONOMER, MetaCyc_GHDC_4075_MONOMER, RPD_0807, RPD_3553, RPD_0932, RPD_0151, RPD_0354, RPD_1545, RPD_1908, RPD_3300, RPD_4005, MetaCyc_GHDC_45_MONOMER, MetaCyc_GHDC_277_MONOMER, MetaCyc_GHDC_365_MONOMER, MetaCyc_GHDC_1154_MONOMER, MetaCyc_GHDC_1571_MONOMER, MetaCyc_GHDC_1860_MONOMER, MetaCyc_GHDC_1936_MONOMER, MetaCyc_GHDC_2749_MONOMER, MetaCyc_GHDC_3662_MONOMER, MetaCyc_GHDC_3668_MONOMER, MetaCyc_GHDC_3871_MONOMER, MetaCyc_GHDC_3979_MONOMER, MetaCyc_GHDC_4369_MONOMER, RPD_0270, RPD_0612, RPD_0767, RPD_0804, RPD_1095, RPD_1248, RPD_2198, RPD_3810, RPD_4007, RPD_0306, RPD_0805, RPD_1858, RPD_3105, RPD_3115, RPD_3306, RPD_3318, RPD_3611, RPD_3991, RPD_2536, RPD_1388, MetaCyc_GHDC_1411_MONOMER, RPD_1434, RPD_1435, RPD_0255, MetaCyc_GHDC_259_MONOMER, RPD_1101, RPD_2098, RPD_2100, RPD_3594, RPD_3688, MetaCyc_GHDC_2126_MONOMER, MetaCyc_GHDC_1123_MONOMER, MetaCyc_GHDC_2128_MONOMER, RPD_0305, RPD_1348, RPD_2492, RPD_0126, RPD_1127, MetaCyc_GHDC_1149_MONOMER, RPD_1841, RPD_1203, RPD_1204, RPD_0478, RPD_0479, RPD_0480, RPD_0481, MetaCyc_GHDC_1150_MONOMER

Subsystem: Butanoate metabolism